# Microbial metabolism in diverse environments - Hydrogenophaga crassostreae (part 2 of 3)
KEGG pathway hyl01120
Organism: Hydrogenophaga crassostreae (Prokaryotes > Bacteria > Betaproteobacteria > Hydrogenophaga)
Genes are placed on KEGG's reference pathway by orthology. The organism may not use every step.
Only part of this genome's gene assignments is listed here.

Further reactions:
* Propanoyl-CoA <=> (S)-Methylmalonyl-CoA. ATP + Propanoyl-CoA + HCO3- <=> ADP + Orthophosphate + (S)-Methylmalonyl-CoA (R01859, EC 6.4.1.3). Catalysed by propionyl-CoA carboxylase alpha subunit: LPB072_09775; propionyl-CoA carboxylase beta subunit: LPB072_09770.
* (R)-Methylmalonyl-CoA <=> Succinyl-CoA (R00833, EC 5.4.99.2). Catalysed by methylmalonyl-CoA mutase: LPB072_09760.
* 3-Methylfumaryl-CoA <=> (3S)-Citramalyl-CoA. 3-Methylfumaryl-CoA + H2O <=> (3S)-Citramalyl-CoA (R09282, EC 4.2.1.153). Catalysed by 3-methylfumaryl-CoA hydratase: LPB072_14645.
* Acetoacetyl-CoA <=> (R)-3-Hydroxybutanoyl-CoA. (R)-3-Hydroxybutanoyl-CoA + NADP+ <=> Acetoacetyl-CoA + NADPH + H+ (R01977, EC 1.1.1.36). Catalysed by acetoacetyl-CoA reductase: LPB072_09730.
* Oxaloacetate + Acetyl-CoA <=> Citrate. Citrate + CoA <=> Acetyl-CoA + H2O + Oxaloacetate (R00351, EC 2.3.3.1). Catalysed by citrate synthase: LPB072_16660.
* Isocitrate <=> Oxalosuccinate. Isocitrate + NADP+ <=> Oxalosuccinate + NADPH + H+ (R01899, EC 1.1.1.42). Catalysed by isocitrate dehydrogenase: LPB072_12915, LPB072_12925.
* Oxalosuccinate <=> 2-Oxoglutarate. Oxalosuccinate <=> 2-Oxoglutarate + CO2 (R00268, EC 1.1.1.42). Catalysed by isocitrate dehydrogenase: LPB072_12915, LPB072_12925.
* 2-Oxoglutarate <=> L-Glutamate. L-Glutamate + NADP+ + H2O <=> 2-Oxoglutarate + Ammonia + NADPH + H+ (R00248, EC 1.4.1.13, 1.4.1.4). Catalysed by glutamate dehydrogenase (NADP+): LPB072_14775; glutamate synthase (NADPH) large chain: LPB072_04745; glutamate synthase (NADPH) small chain: gltD (LPB072_04750).
* trans-Cinnamate <=> cis-3-(3-Carboxyethenyl)-3,5-cyclohexadiene-1,2-diol. trans-Cinnamate + Oxygen + NADH + H+ <=> cis-3-(3-Carboxyethenyl)-3,5-cyclohexadiene-1,2-diol + NAD+ (R06783, EC 1.14.12.19). Catalysed by 3-phenylpropionate/trans-cinnamate dioxygenase ferredoxin reductase component: LPB072_21895.
* trans-3-Hydroxycinnamate <=> trans-2,3-Dihydroxycinnamate. trans-3-Hydroxycinnamate + Oxygen + NADH + H+ <=> trans-2,3-Dihydroxycinnamate + H2O + NAD+ (R06787, EC 1.14.13.127). Catalysed by 3-(3-hydroxy-phenyl)propionate hydroxylase: LPB072_08090, LPB072_18410.
* Acetate <=> Acetyl-CoA. ATP + Acetate + CoA <=> AMP + Diphosphate + Acetyl-CoA (R00235, EC 6.2.1.1). Catalysed by acetyl-CoA synthetase: LPB072_05340, LPB072_13390.
* 10-Formyltetrahydrofolate <=> 5,10-Methenyltetrahydrofolate. 5,10-Methenyltetrahydrofolate + H2O <=> 10-Formyltetrahydrofolate + H+ (R01655, EC 3.5.4.9). Catalysed by methylenetetrahydrofolate dehydrogenase (NADP+) / methenyltetrahydrofolate cyclohydrolase: LPB072_10605.
* 5,10-Methenyltetrahydrofolate <=> 5,10-Methylenetetrahydrofolate. 5,10-Methylenetetrahydrofolate + NADP+ <=> 5,10-Methenyltetrahydrofolate + NADPH (R01220, EC 1.5.1.5). Catalysed by methylenetetrahydrofolate dehydrogenase (NADP+) / methenyltetrahydrofolate cyclohydrolase: LPB072_10605.
* 5,10-Methylenetetrahydrofolate <=> 5-Methyltetrahydrofolate. 5-Methyltetrahydrofolate + NAD+ <=> 5,10-Methylenetetrahydrofolate + NADH + H+ (R07168, EC 1.5.1.54). Catalysed by methylenetetrahydrofolate reductase (NADH): LPB072_20135.
* 2,5-Dihydroxypyridine <=> N-Formylmaleamic acid. 2,5-Dihydroxypyridine + Oxygen <=> N-Formylmaleamic acid (R09125, EC 1.13.11.9). Catalysed by 2,5-dihydroxypyridine 5,6-dioxygenase: LPB072_00950.
* (2R)-3-Sulfolactate <=> 3-Sulfopyruvate. (2R)-3-Sulfolactate + NAD+ <=> 3-Sulfopyruvate + NADH + H+ (R07136, EC 1.1.1.37). Catalysed by malate dehydrogenase: LPB072_16625.
* D-Galactonate <=> 2-Dehydro-3-deoxy-D-galactonate. D-Galactonate <=> 2-Dehydro-3-deoxy-D-galactonate + H2O (R03033, EC 4.2.1.6). Catalysed by galactonate dehydratase: LPB072_14545.
* 2-Dehydro-3-deoxy-D-gluconate <=> 2-Dehydro-3-deoxy-6-phospho-D-gluconate. ATP + 2-Dehydro-3-deoxy-D-gluconate <=> ADP + 2-Dehydro-3-deoxy-6-phospho-D-gluconate (R01541, EC 2.7.1.45). Catalysed by 2-dehydro-3-deoxygluconokinase: LPB072_08945.
* 3-Oxopropanoate <=> Acetyl-CoA. 3-Oxopropanoate + CoA + NAD+ <=> Acetyl-CoA + CO2 + NADH + H+ (R00705, EC 1.2.1.18, 1.2.1.27). Catalysed by malonate-semialdehyde dehydrogenase (acetylating) / methylmalonate-semialdehyde dehydrogenase: LPB072_14460, LPB072_21775.
* 3-Oxopropanoate <=> Acetyl-CoA. 3-Oxopropanoate + CoA + NADP+ <=> Acetyl-CoA + CO2 + NADPH + H+ (R00706, EC 1.2.1.18). Catalysed by malonate-semialdehyde dehydrogenase (acetylating) / methylmalonate-semialdehyde dehydrogenase: LPB072_14460, LPB072_21775.
* D-Fructose 6-phosphate <=> D-Fructose 1,6-bisphosphate. ATP + D-Fructose 6-phosphate <=> ADP + D-Fructose 1,6-bisphosphate (R00756, EC 2.7.1.11). Catalysed by 6-phosphofructokinase 2: LPB072_22625; ATP-dependent phosphofructokinase / diphosphate-dependent phosphofructokinase: LPB072_18860.
* (S)-Malate <=> Pyruvate + CO2. (S)-Malate + NADP+ <=> Pyruvate + CO2 + NADPH + H+ (R00216, EC 1.1.1.40). Catalysed by malate dehydrogenase (oxaloacetate-decarboxylating)(NADP+): LPB072_16555, LPB072_22630.
* Sulfate <=> Adenylyl sulfate. ATP + Sulfate <=> Diphosphate + Adenylyl sulfate (R00529, EC 2.7.7.4). Catalysed by sulfate adenylyltransferase subunit 1: LPB072_10235; sulfate adenylyltransferase subunit 2: LPB072_10240.
* 3'-Phosphoadenylyl sulfate <=> Sulfite. Thioredoxin + 3'-Phosphoadenylyl sulfate <=> Thioredoxin disulfide + Sulfite + Adenosine 3',5'-bisphosphate (R02021, EC 1.8.4.8). Catalysed by phosphoadenosine phosphosulfate reductase: LPB072_10245.
* Sulfite <=> Hydrogen sulfide. Hydrogen sulfide + 3 NADP+ + 3 H2O <=> Sulfite + 3 NADPH + 3 H+ (R00858, EC 1.8.1.2). Catalysed by sulfite reductase (NADPH) hemoprotein beta-component: LPB072_10255.
* 2-Oxo-2,3-dihydrofuran-5-acetate <=> 3-Oxoadipate. 2-Oxo-2,3-dihydrofuran-5-acetate + H2O <=> 3-Oxoadipate (R02991, EC 3.1.1.24). Catalysed by 3-oxoadipate enol-lactonase: LPB072_17520.
* Nitrite <=> Ammonia. Ammonia + 3 NADP+ + 2 H2O <=> Nitrite + 3 NADPH + 3 H+ (R00789, EC 1.7.1.4). Catalysed by nitrite reductase [NAD(P)H] large subunit: LPB072_17280.
* Thiosulfate <=> Sulfate. Thiosulfate + 5 H2O + 8 Ferricytochrome c <=> 2 Sulfate + 8 Ferrocytochrome c + 10 H+ (R10151). Catalysed by L-cysteine S-thiosulfotransferase: LPB072_18255; L-cysteine S-thiosulfotransferase: LPB072_18250; S-sulfosulfanyl-L-cysteine sulfohydrolase: LPB072_18245; sulfane dehydrogenase subunit SoxC: LPB072_18280; sulfur-oxidizing protein SoxY: LPB072_18265; S-disulfanyl-L-cysteine oxidoreductase SoxD: LPB072_18275.
* Salicylate <=> 2,5-Dihydroxybenzoate. Salicylate + NADH + Oxygen + H+ <=> 2,5-Dihydroxybenzoate + NAD+ + H2O (R07709, EC 1.14.13.172). Catalysed by salicylate 5-hydroxylase large subunit: LPB072_20445; salicylate 5-hydroxylase small subunit: LPB072_20440.
* Salicylate <=> 2,5-Dihydroxybenzoate. Salicylate + NADPH + Oxygen + H+ <=> 2,5-Dihydroxybenzoate + NADP+ + H2O (R07710, EC 1.14.13.172). Catalysed by salicylate 5-hydroxylase large subunit: LPB072_20445; salicylate 5-hydroxylase small subunit: LPB072_20440.
* Hydrogen sulfide <=> Sulfur. Hydrogen sulfide + 2 Ferricytochrome c <=> Sulfur + 2 Ferrocytochrome c + 2 H+ (R09499, EC 1.8.2.3). Catalysed by sulfide dehydrogenase [flavocytochrome c] flavoprotein chain: LPB072_18295; cytochrome subunit of sulfide dehydrogenase: LPB072_18290.
* (Z)-But-2-ene-1,2,3-tricarboxylate <=> (2S,3R)-3-Hydroxybutane-1,2,3-tricarboxylate. (2S,3R)-3-Hydroxybutane-1,2,3-tricarboxylate <=> (Z)-But-2-ene-1,2,3-tricarboxylate + H2O (R04425, EC 4.2.1.99). Catalysed by aconitate hydratase 2 / 2-methylisocitrate dehydratase: LPB072_16615; aconitate hydratase A / 2-methylisocitrate dehydratase: acnA.
* Acetaldehyde <=> Acetate. Acetaldehyde + NAD+ + H2O <=> Acetate + NADH + H+ (R00710, EC 1.2.1.3). Catalysed by aldehyde dehydrogenase (NAD+): LPB072_04155, LPB072_14540, LPB072_20180.
* Acetaldehyde <=> Acetate. Acetaldehyde + NADP+ + H2O <=> Acetate + NADPH + H+ (R00711, EC 1.2.1.-). Catalysed by aldehyde dehydrogenase: LPB072_13770.
* Glycolate <=> Glyoxylate. Glycolate + NADP+ <=> Glyoxylate + NADPH + H+ (R00465, EC 1.1.1.79). Catalysed by glyoxylate/hydroxypyruvate/2-ketogluconate reductase: LPB072_15880; glyoxylate/hydroxypyruvate reductase: LPB072_20275.
* Glycolate <=> Glyoxylate. Glycolate + Oxygen <=> Glyoxylate + Hydrogen peroxide (R00475, EC 1.1.3.15). Catalysed by glycolate dehydrogenase FAD-linked subunit: LPB072_00680; glycolate dehydrogenase FAD-binding subunit: LPB072_01180; glycolate dehydrogenase iron-sulfur subunit: LPB072_01175.
* Glycolate <=> Glyoxylate. Glycolate + Acceptor <=> Glyoxylate + Reduced acceptor (R00476, EC 1.1.99.14). Catalysed by glycolate dehydrogenase FAD-linked subunit: LPB072_00680; glycolate dehydrogenase FAD-binding subunit: LPB072_01180; glycolate dehydrogenase iron-sulfur subunit: LPB072_01175.
* Succinate <=> Succinyl-CoA. Succinyl-CoA + Acetate <=> Acetyl-CoA + Succinate (R10343, EC 2.8.3.18). Catalysed by succinyl-CoA:acetate CoA-transferase: LPB072_21095.
* Fumarate + Acetoacetate <=> 4-Fumarylacetoacetate. Acetoacetate + Fumarate <=> 4-Fumarylacetoacetate + H2O (R01364, EC 3.7.1.2). Catalysed by fumarylacetoacetase: LPB072_00885, LPB072_08075; fumarylacetoacetate (FAA) hydrolase: LPB072_00740.
* (S)-Malate <=> Glyoxylate. (S)-Malate + CoA <=> Acetyl-CoA + H2O + Glyoxylate (R00472, EC 2.3.3.9). Catalysed by malate synthase: LPB072_02055.
* Pyruvate <=> Phosphoenolpyruvate. ATP + Pyruvate <=> ADP + Phosphoenolpyruvate (R00200, EC 2.7.1.40). Catalysed by pyruvate kinase: LPB072_21820.
* Pyruvate <=> Acetyl-CoA. Pyruvate + CoA + NAD+ <=> Acetyl-CoA + CO2 + NADH + H+ (R00209, EC 1.2.1.104). Catalysed by pyruvate dehydrogenase E1 component: LPB072_01585, LPB072_10620; dihydrolipoyl dehydrogenase: LPB072_10630, LPB072_10710; pyruvate dehydrogenase E2 component (dihydrolipoyllysine-residue acetyltransferase): LPB072_10625.
* Pyruvate + Succinate semialdehyde <=> 2,4-Dihydroxyhept-2-enedioate. Succinate semialdehyde + Pyruvate <=> 2,4-Dihydroxyhept-2-enedioate (R01647, EC 4.1.2.52). Catalysed by 4-hydroxy-2-oxoheptanedioate aldolase: LPB072_01805, LPB072_19510, LPB072_22735.
* Succinate semialdehyde <=> Succinate. Succinate semialdehyde + NAD+ + H2O <=> Succinate + NADH + H+ (R00713, EC 1.2.1.16). Catalysed by succinate-semialdehyde dehydrogenase / glutarate-semialdehyde dehydrogenase: gabD.
* Succinate semialdehyde <=> Succinate. Succinate semialdehyde + NADP+ + H2O <=> Succinate + NADPH + H+ (R00714, EC 1.2.1.16, 1.2.1.79). Catalysed by succinate-semialdehyde dehydrogenase / glutarate-semialdehyde dehydrogenase: gabD.
* (S)-3-Hydroxybutanoyl-CoA <=> Acetoacetyl-CoA. (S)-3-Hydroxybutanoyl-CoA + NADP+ <=> Acetoacetyl-CoA + NADPH + H+ (R01976, EC 1.1.1.157). Catalysed by 3-hydroxybutyryl-CoA dehydrogenase: LPB072_03575, LPB072_13000.
* Oxaloacetate <=> Phosphoenolpyruvate. GTP + Oxaloacetate <=> GDP + Phosphoenolpyruvate + CO2 (R00431, EC 4.1.1.32). Catalysed by phosphoenolpyruvate carboxykinase (GTP): LPB072_01395.
* Oxaloacetate <=> Phosphoenolpyruvate. ITP + Oxaloacetate <=> IDP + Phosphoenolpyruvate + CO2 (R00726, EC 4.1.1.32). Catalysed by phosphoenolpyruvate carboxykinase (GTP): LPB072_01395.
* L-Glutamate <=> L-Glutamine. 2 L-Glutamate + NADP+ <=> L-Glutamine + 2-Oxoglutarate + NADPH + H+ (R00114, EC 1.4.1.13). Catalysed by glutamate synthase (NADPH) large chain: LPB072_04745; glutamate synthase (NADPH) small chain: gltD.
* L-Glutamate <=> 2-Oxoglutarate. L-Glutamate + NAD+ + H2O <=> 2-Oxoglutarate + Ammonia + NADH + H+ (R00243, EC 1.4.1.2). Catalysed by glutamate dehydrogenase: LPB072_17035.
* 2-Oxoglutarate <=> Succinyl-CoA. 2-Oxoglutarate + CoA + NAD+ <=> Succinyl-CoA + CO2 + NADH + H+ (R08549, EC 1.2.1.105). Catalysed by dihydrolipoyl dehydrogenase: LPB072_10630, LPB072_10710; 2-oxoglutarate dehydrogenase E2 component (dihydrolipoamide succinyltransferase): LPB072_10705.
* 4-Aminobutanoate <=> Succinate semialdehyde. 4-Aminobutanoate + 2-Oxoglutarate <=> Succinate semialdehyde + L-Glutamate (R01648, EC 2.6.1.19). Catalysed by 4-aminobutyrate aminotransferase: LPB072_00465.
* L-Glutamate <=> L-Glutamyl-tRNA(Glu). tRNA(Glu) + L-Glutamate + ATP <=> L-Glutamyl-tRNA(Glu) + Diphosphate + AMP (R05578, EC 6.1.1.17). Catalysed by glutamyl-tRNA synthetase: LPB072_05480.
* L-Glutamyl-tRNA(Glu) <=> (S)-4-Amino-5-oxopentanoate. L-Glutamyl-tRNA(Glu) + NADPH + H+ <=> (S)-4-Amino-5-oxopentanoate + tRNA(Glu) + NADP+ (R04109, EC 1.2.1.70). Catalysed by glutamyl-tRNA reductase: LPB072_05050.
* (S)-4-Amino-5-oxopentanoate <=> 5-Aminolevulinate. 5-Aminolevulinate <=> (S)-4-Amino-5-oxopentanoate (R02272, EC 5.4.3.8). Catalysed by glutamate-1-semialdehyde 2,1-aminomutase: LPB072_03235, LPB072_12455, LPB072_19405.
* 5-Aminolevulinate <=> Porphobilinogen. 2 5-Aminolevulinate <=> Porphobilinogen + 2 H2O (R00036, EC 4.2.1.24). Catalysed by porphobilinogen synthase: LPB072_01865.
* Porphobilinogen <=> Hydroxymethylbilane. 4 Porphobilinogen + H2O <=> Hydroxymethylbilane + 4 Ammonia (R00084, EC 2.5.1.61). Catalysed by hydroxymethylbilane synthase: LPB072_16900.
* Hydroxymethylbilane <=> Uroporphyrinogen III. Hydroxymethylbilane <=> Uroporphyrinogen III + H2O (R03165, EC 4.2.1.75). Catalysed by uroporphyrinogen-III synthase: LPB072_16895.
* Uroporphyrinogen III <=> Precorrin 2. 2 S-Adenosyl-L-methionine + Uroporphyrinogen III <=> 2 S-Adenosyl-L-homocysteine + Precorrin 2 (R03194, EC 2.1.1.107). Catalysed by uroporphyrin-III C-methyltransferase: LPB072_17255, LPB072_17300; uroporphyrin-III C-methyltransferase: LPB072_16890.
* Isocitrate <=> Glyoxylate. Isocitrate <=> Succinate + Glyoxylate (R00479, EC 4.1.3.1). Catalysed by isocitrate/methylisocitrate lyase: LPB072_13285.
* Isocitrate <=> 2-Oxoglutarate. Isocitrate + NAD+ <=> 2-Oxoglutarate + CO2 + NADH + H+ (R00709, EC 1.1.1.41). Catalysed by isocitrate dehydrogenase (NAD+): LPB072_14515.
* 3-Phospho-D-glycerate <=> 3-Phosphonooxypyruvate. 3-Phospho-D-glycerate + NAD+ <=> 3-Phosphonooxypyruvate + NADH + H+ (R01513, EC 1.1.1.95). Catalysed by D-3-phosphoglycerate dehydrogenase / 2-oxoglutarate reductase: LPB072_12985, LPB072_17855.
* Glycerone phosphate <=> Methylglyoxal. Glycerone phosphate <=> Methylglyoxal + Orthophosphate (R01016, EC 4.2.3.3). Catalysed by methylglyoxal synthase: LPB072_14935.
* D-Fructose 6-phosphate <=> D-Fructose 1,6-bisphosphate. Diphosphate + D-Fructose 6-phosphate <=> Orthophosphate + D-Fructose 1,6-bisphosphate (R00764, EC 2.7.1.90). Catalysed by ATP-dependent phosphofructokinase / diphosphate-dependent phosphofructokinase: LPB072_18860.
* D-Ribose 5-phosphate <=> 5-Phospho-alpha-D-ribose 1-diphosphate. ATP + D-Ribose 5-phosphate <=> AMP + 5-Phospho-alpha-D-ribose 1-diphosphate (R01049, EC 2.7.6.1). Catalysed by ribose-phosphate pyrophosphokinase: LPB072_09705, LPB072_18635.
* D-Lysine <=> 6-Amino-2-oxohexanoate. D-Lysine + 2-Oxo acid <=> 6-Amino-2-oxohexanoate + D-Amino acid (R02851, EC 2.6.1.21). Catalysed by D-alanine transaminase: LPB072_03275.
* L-Serine <=> O-Acetyl-L-serine. L-Serine + Acetyl-CoA <=> O-Acetyl-L-serine + CoA (R00586, EC 2.3.1.30). Catalysed by serine O-acetyltransferase: LPB072_12165, LPB072_16610, LPB072_17370.
* Hydrogen sulfide + O-Acetyl-L-serine <=> Acetate + L-Cysteine. O-Acetyl-L-serine + Hydrogen sulfide <=> L-Cysteine + Acetate (R00897, EC 2.5.1.47). Catalysed by cysteine synthase: LPB072_10980.
* L-Serine <=> 5,10-Methylenetetrahydromethanopterin. L-Serine + 5,6,7,8-Tetrahydromethanopterin <=> 5,10-Methylenetetrahydromethanopterin + Glycine + H2O (R09099, EC 2.1.2.1). Catalysed by glycine hydroxymethyltransferase: glyA, LPB072_15960.
* 2-Phospho-D-glycerate <=> 3-Phospho-D-glycerate (R01518, EC 5.4.2.11). Catalysed by 2,3-bisphosphoglycerate-dependent phosphoglycerate mutase: gpmA (LPB072_05215); 2,3-bisphosphoglycerate-dependent phosphoglycerate mutase: LPB072_04145, LPB072_19990.
* 6-Phospho-D-gluconate <=> 6-Phospho-2-dehydro-D-gluconate. 6-Phospho-D-gluconate + NAD+ <=> 6-Phospho-2-dehydro-D-gluconate + NADH + H+ (R02032, EC 1.1.1.43). Catalysed by phosphogluconate 2-dehydrogenase: LPB072_01360.
* 6-Phospho-D-gluconate <=> 6-Phospho-2-dehydro-D-gluconate. 6-Phospho-D-gluconate + NADP+ <=> 6-Phospho-2-dehydro-D-gluconate + NADPH + H+ (R02034, EC 1.1.1.43). Catalysed by phosphogluconate 2-dehydrogenase: LPB072_01360.
* alpha-D-Glucose 6-phosphate <=> beta-D-Fructose 6-phosphate (R02740, EC 5.3.1.9). Catalysed by glucose-6-phosphate isomerase: LPB072_14930.
* Homogentisate <=> 4-Maleylacetoacetate. Homogentisate + Oxygen <=> 4-Maleylacetoacetate (R02519, EC 1.13.11.5). Catalysed by homogentisate 1,2-dioxygenase: LPB072_08080.
* 4-Maleylacetoacetate <=> 4-Fumarylacetoacetate (R03181, EC 5.2.1.2). Catalysed by maleylacetoacetate isomerase: LPB072_09710.
* 2,5-Dihydroxybenzoate <=> Maleylpyruvate. 2,5-Dihydroxybenzoate + Oxygen <=> Maleylpyruvate (R02656, EC 1.13.11.4). Catalysed by gentisate 1,2-dioxygenase: LPB072_21935.
* Maleylpyruvate <=> 3-Fumarylpyruvate (R03868, EC 5.2.1.4). Catalysed by maleylpyruvate isomerase: LPB072_21945.
* 3-Fumarylpyruvate <=> Fumarate + Pyruvate. 3-Fumarylpyruvate + H2O <=> Fumarate + Pyruvate (R01085, EC 3.7.1.20). Catalysed by fumarylpyruvate hydrolase: LPB072_09675, LPB072_21940.
* 4-Hydroxybenzoate <=> Phenol. 4-Hydroxybenzoate <=> Phenol + CO2 (R01238, EC 4.1.1.61). Catalysed by flavin prenyltransferase: LPB072_22080.
* Phenol <=> Catechol. Phenol + Oxygen + NADPH + H+ <=> Catechol + NADP+ + H2O (R00815, EC 1.14.13.7). Catalysed by phenol 2-monooxygenase (NADPH): LPB072_07895.
* 3,4-Dihydroxybenzoate <=> 3-Carboxy-cis,cis-muconate. 3,4-Dihydroxybenzoate + Oxygen <=> 3-Carboxy-cis,cis-muconate (R01631, EC 1.13.11.3). Catalysed by protocatechuate 3,4-dioxygenase, beta subunit: LPB072_00590.
* 3,4-Dihydroxybenzoate <=> 4-Carboxy-2-hydroxymuconate semialdehyde. 3,4-Dihydroxybenzoate + Oxygen <=> 4-Carboxy-2-hydroxymuconate semialdehyde (R01632, EC 1.13.11.8). Catalysed by protocatechuate 4,5-dioxygenase, alpha chain: LPB072_15990, LPB072_16070; protocatechuate 4,5-dioxygenase, beta chain: LPB072_15985, LPB072_16065.
* Formate <=> CO2. Formate + NAD+ <=> H+ + CO2 + NADH (R00519, EC 1.17.1.9). Catalysed by formate dehydrogenase major subunit: LPB072_06740; formate dehydrogenase subunit delta: LPB072_06750.
* 4-Hydroxybenzoate <=> 3,4-Dihydroxybenzoate. 4-Hydroxybenzoate + Oxygen + NADPH + H+ <=> 3,4-Dihydroxybenzoate + NADP+ + H2O (R01298, EC 1.14.13.2). Catalysed by p-hydroxybenzoate 3-monooxygenase: LPB072_07785, LPB072_12310.
* Benzoyl-CoA <=> 2,3-Epoxy-2,3-dihydrobenzoyl-CoA. Benzoyl-CoA + NADPH + H+ + Oxygen <=> 2,3-Epoxy-2,3-dihydrobenzoyl-CoA + NADP+ + H2O (R09555, EC 1.14.13.208). Catalysed by benzoyl-CoA 2,3-epoxidase subunit A: LPB072_05895; benzoyl-CoA 2,3-epoxidase subunit B: LPB072_05890.
* 4-Hydroxybenzoate <=> 4-Hydroxybenzoyl-CoA. 4-Hydroxybenzoyl-CoA + H2O <=> 4-Hydroxybenzoate + CoA (R01301, EC 3.1.2.23). Catalysed by 4-hydroxybenzoyl-CoA thioesterase: LPB072_16190.
* Benzoate <=> Benzoyl-CoA. ATP + Benzoate + CoA <=> AMP + Diphosphate + Benzoyl-CoA (R01422, EC 6.2.1.25). Catalysed by benzoate-CoA ligase: LPB072_05870.
* 2,3-Dihydroxytoluene <=> 2-Hydroxy-6-keto-2,4-heptadienoate. 2,3-Dihydroxytoluene + Oxygen <=> 2-Hydroxy-6-keto-2,4-heptadienoate (R04089, EC 1.13.11.2). Catalysed by catechol 2,3-dioxygenase: LPB072_18160.
* S-(Hydroxymethyl)glutathione <=> S-Formylglutathione. S-(Hydroxymethyl)glutathione + NAD+ <=> S-Formylglutathione + NADH + H+ (R06983, EC 1.1.1.284). Catalysed by S-(hydroxymethyl)glutathione dehydrogenase / alcohol dehydrogenase: LPB072_05950, LPB072_16510.
* S-Formylglutathione <=> Formate. S-Formylglutathione + H2O <=> Formate + Glutathione (R00527, EC 3.1.2.12). Catalysed by S-formylglutathione hydrolase: LPB072_16505.
* Toluene <=> o-Cresol. Toluene + Oxygen + NADH + H+ <=> o-Cresol + NAD+ + H2O (R03560, EC 1.14.13.243). Catalysed by phenol/toluene 2-monooxygenase (NADH) P3/A3: LPB072_18140; phenol/toluene 2-monooxygenase (NADH) P1/A1: LPB072_18130; phenol/toluene 2-monooxygenase (NADH) P2/A2: LPB072_18135; phenol/toluene 2-monooxygenase (NADH) P4/A4: LPB072_18145; phenol/toluene 2-monooxygenase (NADH) P5/A5: LPB072_18150; phenol/toluene 2-monooxygenase (NADH) P0/A0: LPB072_18125.
* o-Cresol <=> 2,3-Dihydroxytoluene. o-Cresol + Oxygen + NADH + H+ <=> 2,3-Dihydroxytoluene + NAD+ + H2O (R03608, EC 1.14.13.243). Catalysed by phenol/toluene 2-monooxygenase (NADH) P3/A3: LPB072_18140; phenol/toluene 2-monooxygenase (NADH) P1/A1: LPB072_18130; phenol/toluene 2-monooxygenase (NADH) P2/A2: LPB072_18135; phenol/toluene 2-monooxygenase (NADH) P4/A4: LPB072_18145; phenol/toluene 2-monooxygenase (NADH) P5/A5: LPB072_18150; phenol/toluene 2-monooxygenase (NADH) P0/A0: LPB072_18125.
* 3-Cresol <=> 2,3-Dihydroxytoluene. 3-Cresol + Oxygen + NADPH + H+ <=> 2,3-Dihydroxytoluene + NADP+ + H2O (R03566, EC 1.14.13.7). Catalysed by phenol 2-monooxygenase (NADPH): LPB072_07895.
* 4-Cresol <=> 4-Hydroxybenzaldehyde. 4-Cresol + 4 Oxidized azurin + H2O <=> 4-Hydroxybenzaldehyde + 4 Reduced azurin + 4 H+ (R02675, EC 1.17.9.1). Catalysed by 4-cresol dehydrogenase (hydroxylating) flavoprotein subunit: LPB072_05845.
* D-Gluconic acid <=> 2-Keto-D-gluconic acid. D-Gluconic acid + NADP+ <=> 2-Keto-D-gluconic acid + NADPH + H+ (R01739, EC 1.1.1.215). Catalysed by glyoxylate/hydroxypyruvate/2-ketogluconate reductase: LPB072_15880.
* 2-Keto-D-gluconic acid <=> 6-Phospho-2-dehydro-D-gluconate. ATP + 2-Keto-D-gluconic acid <=> ADP + 6-Phospho-2-dehydro-D-gluconate (R02658, EC 2.7.1.13). Catalysed by dehydrogluconokinase: LPB072_01355.
* L-Aspartate 4-semialdehyde <=> (2S,4S)-4-Hydroxy-2,3,4,5-tetrahydrodipicolinate. L-Aspartate 4-semialdehyde + Pyruvate <=> (2S,4S)-4-Hydroxy-2,3,4,5-tetrahydrodipicolinate + H2O (R10147, EC 4.3.3.7). Catalysed by 4-hydroxy-tetrahydrodipicolinate synthase: LPB072_14295.
* Ectoine <=> 5-Hydroxyectoine. Ectoine + 2-Oxoglutarate + Oxygen <=> 5-Hydroxyectoine + Succinate + CO2 (R08050, EC 1.14.11.55). Catalysed by ectoine hydroxylase: LPB072_16115.
* 2-Hydroxy-5-carboxymethylmuconate semialdehyde <=> 5-Carboxymethyl-2-hydroxymuconate. 2-Hydroxy-5-carboxymethylmuconate semialdehyde + NADP+ + H2O <=> 5-Carboxymethyl-2-hydroxymuconate + NADPH + H+ (R04419, EC 1.1.1.312). Catalysed by 2-hydroxy-4-carboxymuconate semialdehyde hemiacetal dehydrogenase: LPB072_16060.
* 2-Oxohept-3-enedioate <=> 2,4-Dihydroxyhept-2-enedioate. 2-Oxohept-3-enedioate + H2O <=> 2,4-Dihydroxyhept-2-enedioate (R04132, EC 4.2.1.-). Catalysed by 2-oxo-hept-3-ene-1,7-dioate hydratase: LPB072_01800.
* Pimeloyl-CoA <=> 6-Carboxyhex-2-enoyl-CoA. Pimeloyl-CoA + NAD+ <=> 6-Carboxyhex-2-enoyl-CoA + NADH + H+ (R05311, EC 1.3.1.62). Catalysed by pimeloyl-CoA dehydrogenase large subunit: LPB072_05620; pimeloyl-CoA dehydrogenase small subunit: LPB072_05615.
* 3-Hydroxypimeloyl-CoA <=> 3-Oxopimeloyl-CoA. 3-Hydroxypimeloyl-CoA + NAD+ <=> 3-Oxopimeloyl-CoA + NADH + H+ (R05305, EC 1.1.1.35). Catalysed by 3-hydroxyacyl-CoA dehydrogenase / enoyl-CoA hydratase / 3-hydroxybutyryl-CoA epimerase: LPB072_10960; 3-hydroxyacyl-CoA dehydrogenase: LPB072_04210, LPB072_04270, LPB072_21360.
* 3-Oxopimeloyl-CoA <=> Glutaryl-CoA. 3-Oxopimeloyl-CoA + CoA <=> Glutaryl-CoA + Acetyl-CoA (R05586, EC 2.3.1.16). Catalysed by acetyl-CoA acyltransferase: LPB072_04205, LPB072_04275, LPB072_15365, LPB072_21350.
* Xanthine <=> Urate. Xanthine + NAD+ + H2O <=> Urate + NADH + H+ (R02103, EC 1.17.1.4). Catalysed by xanthine dehydrogenase small subunit: LPB072_06270; xanthine dehydrogenase large subunit: LPB072_06265.
* 5-Hydroxyisourate <=> 5-Hydroxy-2-oxo-4-ureido-2,5-dihydro-1H-imidazole-5-carboxylate. 5-Hydroxyisourate + H2O <=> 5-Hydroxy-2-oxo-4-ureido-2,5-dihydro-1H-imidazole-5-carboxylate (R06601, EC 3.5.2.17). Catalysed by 5-hydroxyisourate hydrolase: LPB072_16530.
* (S)-Allantoin <=> Allantoate. (S)-Allantoin + H2O <=> Allantoate (R02425, EC 3.5.2.5). Catalysed by allantoinase: LPB072_16540.
* Urea <=> HCO3- + Ammonia. Urea + 2 H2O <=> HCO3- + 2 Ammonia (R13420, EC 3.5.1.5). Catalysed by urease subunit alpha: LPB072_05765; urease subunit beta: LPB072_05770; urease subunit gamma: LPB072_05775.
* Ammonia <=> L-Glutamine. ATP + L-Glutamate + Ammonia <=> ADP + Orthophosphate + L-Glutamine (R00253, EC 6.3.1.2). Catalysed by glutamine synthetase: LPB072_00425, LPB072_09205, LPB072_09685, LPB072_21910.
* Acrylic acid <=> Acrylamide. Acrylic acid + Ammonia <=> Acrylamide + H2O (R05551, EC 3.5.1.4). Catalysed by amidase: LPB072_06675.
* 3'-Phosphoadenylyl sulfate <=> Adenylyl sulfate. 3'-Phosphoadenylyl sulfate + H2O <=> Adenylyl sulfate + Orthophosphate (R00508, EC 3.1.3.7). Catalysed by 3'(2'), 5'-bisphosphate nucleotidase: LPB072_10355.
* O-Succinyl-L-homoserine + Hydrogen sulfide <=> L-Homocysteine + Succinate (R01288, EC 2.5.1.-). Catalysed by O-succinylhomoserine sulfhydrylase: LPB072_05475.
* Hydrogen sulfide <=> Polysulfide. n Hydrogen sulfide + n Quinone <=> Polysulfide + n Hydroquinone (R10152, EC 1.8.5.4). Catalysed by sulfide:quinone oxidoreductase: LPB072_02255, LPB072_09745.
* S-Sulfanylglutathione <=> Sulfite. S-Sulfanylglutathione + Oxygen + H2O <=> Glutathione + Sulfite (R08678, EC 1.13.11.18). Catalysed by sulfur dioxygenase: LPB072_03610.
* 3-Oxoadipate <=> 3-Oxoadipyl-CoA. Succinyl-CoA + 3-Oxoadipate <=> Succinate + 3-Oxoadipyl-CoA (R02990, EC 2.8.3.6). Catalysed by 3-oxoadipate CoA-transferase, alpha subunit: LPB072_14565.
* Anthranilate <=> Anthraniloyl-CoA. ATP + Anthranilate + CoA <=> AMP + Diphosphate + Anthraniloyl-CoA (R00982, EC 6.2.1.32). Catalysed by 2-aminobenzoate-CoA ligase: LPB072_12050.
